Fatty acid metabolism - Gorilla gorilla gorilla (western lowland gorilla) (part 1 of 2)
KEGG pathway ggo01212
Organism: Gorilla gorilla gorilla (western lowland gorilla) (Eukaryotes > Animals > Mammals > Primates)
Derived from the reference map by orthology, which does not show that the pathway is active here.
Class: Pathway map

Fatty acid biosynthesis, elongation (module M00083, complete in this genome):
(1) Acetyl-[acyl-carrier protein] + Malonyl-[acyl-carrier protein] => Acetoacetyl-[acp]. Acetyl-[acyl-carrier protein] + Malonyl-[acyl-carrier protein] <=> Acetoacetyl-[acp] + CO2 + Acyl-carrier protein (R04355, EC 2.3.1.179, 2.3.1.85). Catalysed by fatty acid synthase, animal type: FASN (101151060); 3-oxoacyl-[acyl-carrier-protein] synthase II: OXSM (101130466).
(2) Acetoacetyl-[acp] => (3R)-3-Hydroxybutanoyl-[acyl-carrier protein]. (3R)-3-Hydroxybutanoyl-[acyl-carrier protein] + NADP+ <=> Acetoacetyl-[acp] + NADPH + H+ (R04533, EC 2.3.1.85, 1.1.1.-). Catalysed by fatty acid synthase, animal type: FASN; carbonyl reductase 4 / 3-oxoacyl-[acyl-carrier protein] reductase beta subunit: CBR4 (101141113).
(3) (3R)-3-Hydroxybutanoyl-[acyl-carrier protein] => But-2-enoyl-[acyl-carrier protein]. (3R)-3-Hydroxybutanoyl-[acyl-carrier protein] <=> But-2-enoyl-[acyl-carrier protein] + H2O (R04428, EC 2.3.1.85, 4.2.1.-). Catalysed by fatty acid synthase, animal type: FASN; 3-hydroxyacyl-thioester dehydratase, animal type: HTD2 (115930083), HTD2 (134758057).
(4) But-2-enoyl-[acyl-carrier protein] => Butyryl-[acp]. Butyryl-[acp] + NADP+ <=> But-2-enoyl-[acyl-carrier protein] + NADPH + H+ (R04430, EC 2.3.1.85, 1.3.1.-). Catalysed by fatty acid synthase, animal type: FASN; mitochondrial enoyl-[acyl-carrier protein] reductase / trans-2-enoyl-CoA reductase: MECR (101131268).
(5) Butyryl-[acp] + Malonyl-[acyl-carrier protein] => 3-Oxohexanoyl-[acp]. Butyryl-[acp] + Malonyl-[acyl-carrier protein] <=> 3-Oxohexanoyl-[acp] + CO2 + Acyl-carrier protein (R04952, EC 2.3.1.179, 2.3.1.85). Catalysed by fatty acid synthase, animal type: FASN; 3-oxoacyl-[acyl-carrier-protein] synthase II: OXSM.
(6) 3-Oxohexanoyl-[acp] => (3R)-3-Hydroxyhexanoyl-[acyl-carrier protein]. (3R)-3-Hydroxyhexanoyl-[acyl-carrier protein] + NADP+ <=> 3-Oxohexanoyl-[acp] + NADPH + H+ (R04953, EC 2.3.1.85, 1.1.1.-). Catalysed by fatty acid synthase, animal type: FASN; carbonyl reductase 4 / 3-oxoacyl-[acyl-carrier protein] reductase beta subunit: CBR4.
(7) (3R)-3-Hydroxyhexanoyl-[acyl-carrier protein] => trans-Hex-2-enoyl-[acp]. (3R)-3-Hydroxyhexanoyl-[acyl-carrier protein] <=> trans-Hex-2-enoyl-[acp] + H2O (R04954, EC 2.3.1.85, 4.2.1.-). Catalysed by fatty acid synthase, animal type: FASN; 3-hydroxyacyl-thioester dehydratase, animal type: HTD2.
(8) trans-Hex-2-enoyl-[acp] => Hexanoyl-[acp]. Hexanoyl-[acp] + NADP+ <=> trans-Hex-2-enoyl-[acp] + NADPH + H+ (R04956, EC 2.3.1.85, 1.3.1.-). Catalysed by fatty acid synthase, animal type: FASN; mitochondrial enoyl-[acyl-carrier protein] reductase / trans-2-enoyl-CoA reductase: MECR.
(9) Hexanoyl-[acp] + Malonyl-[acyl-carrier protein] => 3-Oxooctanoyl-[acp]. Hexanoyl-[acp] + Malonyl-[acyl-carrier protein] <=> 3-Oxooctanoyl-[acp] + CO2 + Acyl-carrier protein (R04957, EC 2.3.1.179, 2.3.1.85). Catalysed by fatty acid synthase, animal type: FASN; 3-oxoacyl-[acyl-carrier-protein] synthase II: OXSM.
(10) 3-Oxooctanoyl-[acp] => (3R)-3-Hydroxyoctanoyl-[acyl-carrier protein]. (3R)-3-Hydroxyoctanoyl-[acyl-carrier protein] + NADP+ <=> 3-Oxooctanoyl-[acp] + NADPH + H+ (R04536, EC 2.3.1.85, 1.1.1.-). Catalysed by fatty acid synthase, animal type: FASN; carbonyl reductase 4 / 3-oxoacyl-[acyl-carrier protein] reductase beta subunit: CBR4.
(11) (3R)-3-Hydroxyoctanoyl-[acyl-carrier protein] => trans-Oct-2-enoyl-[acp]. (3R)-3-Hydroxyoctanoyl-[acyl-carrier protein] <=> trans-Oct-2-enoyl-[acp] + H2O (R04537, EC 2.3.1.85, 4.2.1.-). Catalysed by fatty acid synthase, animal type: FASN; 3-hydroxyacyl-thioester dehydratase, animal type: HTD2.
(12) trans-Oct-2-enoyl-[acp] => Octanoyl-[acp]. Octanoyl-[acp] + NADP+ <=> trans-Oct-2-enoyl-[acp] + NADPH + H+ (R04959, EC 2.3.1.85, 1.3.1.-). Catalysed by fatty acid synthase, animal type: FASN; mitochondrial enoyl-[acyl-carrier protein] reductase / trans-2-enoyl-CoA reductase: MECR.
(13) Octanoyl-[acp] + Malonyl-[acyl-carrier protein] => 3-Oxodecanoyl-[acp]. Octanoyl-[acp] + Malonyl-[acyl-carrier protein] <=> 3-Oxodecanoyl-[acp] + CO2 + Acyl-carrier protein (R04960, EC 2.3.1.179, 2.3.1.85). Catalysed by fatty acid synthase, animal type: FASN; 3-oxoacyl-[acyl-carrier-protein] synthase II: OXSM.
(14) 3-Oxodecanoyl-[acp] => (3R)-3-Hydroxydecanoyl-[acyl-carrier protein]. (3R)-3-Hydroxydecanoyl-[acyl-carrier protein] + NADP+ <=> 3-Oxodecanoyl-[acp] + NADPH (R04534, EC 2.3.1.85, 1.1.1.-). Catalysed by fatty acid synthase, animal type: FASN; carbonyl reductase 4 / 3-oxoacyl-[acyl-carrier protein] reductase beta subunit: CBR4.
(15) (3R)-3-Hydroxydecanoyl-[acyl-carrier protein] => trans-Dec-2-enoyl-[acp]. (3R)-3-Hydroxydecanoyl-[acyl-carrier protein] <=> trans-Dec-2-enoyl-[acp] + H2O (R04535, EC 2.3.1.85, 4.2.1.-). Catalysed by fatty acid synthase, animal type: FASN; 3-hydroxyacyl-thioester dehydratase, animal type: HTD2.
(16) trans-Dec-2-enoyl-[acp] => Decanoyl-[acp]. Decanoyl-[acp] + NADP+ <=> trans-Dec-2-enoyl-[acp] + NADPH + H+ (R04962, EC 2.3.1.85, 1.3.1.-). Catalysed by fatty acid synthase, animal type: FASN; mitochondrial enoyl-[acyl-carrier protein] reductase / trans-2-enoyl-CoA reductase: MECR.
(17) Decanoyl-[acp] + Malonyl-[acyl-carrier protein] => 3-Oxododecanoyl-[acp]. Decanoyl-[acp] + Malonyl-[acyl-carrier protein] <=> 3-Oxododecanoyl-[acp] + CO2 + Acyl-carrier protein (R04963, EC 2.3.1.179, 2.3.1.85). Catalysed by fatty acid synthase, animal type: FASN; 3-oxoacyl-[acyl-carrier-protein] synthase II: OXSM.
(18) 3-Oxododecanoyl-[acp] => (3R)-3-Hydroxydodecanoyl-[acyl-carrier protein]. (3R)-3-Hydroxydodecanoyl-[acyl-carrier protein] + NADP+ <=> 3-Oxododecanoyl-[acp] + NADPH + H+ (R04964, EC 2.3.1.85, 1.1.1.-). Catalysed by fatty acid synthase, animal type: FASN; carbonyl reductase 4 / 3-oxoacyl-[acyl-carrier protein] reductase beta subunit: CBR4.
(19) (3R)-3-Hydroxydodecanoyl-[acyl-carrier protein] => trans-Dodec-2-enoyl-[acp]. (3R)-3-Hydroxydodecanoyl-[acyl-carrier protein] <=> trans-Dodec-2-enoyl-[acp] + H2O (R04965, EC 2.3.1.85, 4.2.1.-). Catalysed by fatty acid synthase, animal type: FASN; 3-hydroxyacyl-thioester dehydratase, animal type: HTD2.
(20) trans-Dodec-2-enoyl-[acp] => Dodecanoyl-[acyl-carrier protein]. Dodecanoyl-[acyl-carrier protein] + NADP+ <=> trans-Dodec-2-enoyl-[acp] + NADPH + H+ (R04725, EC 2.3.1.85, 1.3.1.-). Catalysed by fatty acid synthase, animal type: FASN; mitochondrial enoyl-[acyl-carrier protein] reductase / trans-2-enoyl-CoA reductase: MECR.
(21) Dodecanoyl-[acyl-carrier protein] + Malonyl-[acyl-carrier protein] => 3-Oxotetradecanoyl-[acp]. Dodecanoyl-[acyl-carrier protein] + Malonyl-[acyl-carrier protein] <=> 3-Oxotetradecanoyl-[acp] + CO2 + Acyl-carrier protein (R04726, EC 2.3.1.179, 2.3.1.85). Catalysed by fatty acid synthase, animal type: FASN; 3-oxoacyl-[acyl-carrier-protein] synthase II: OXSM.
(22) 3-Oxotetradecanoyl-[acp] => (3R)-3-Hydroxytetradecanoyl-[acyl-carrier protein]. (3R)-3-Hydroxytetradecanoyl-[acyl-carrier protein] + NADP+ <=> 3-Oxotetradecanoyl-[acp] + NADPH + H+ (R04566, EC 2.3.1.85, 1.1.1.-). Catalysed by fatty acid synthase, animal type: FASN; carbonyl reductase 4 / 3-oxoacyl-[acyl-carrier protein] reductase beta subunit: CBR4.
(23) (3R)-3-Hydroxytetradecanoyl-[acyl-carrier protein] => trans-Tetradec-2-enoyl-[acp]. (3R)-3-Hydroxytetradecanoyl-[acyl-carrier protein] <=> trans-Tetradec-2-enoyl-[acp] + H2O (R04568, EC 2.3.1.85, 4.2.1.-). Catalysed by fatty acid synthase, animal type: FASN; 3-hydroxyacyl-thioester dehydratase, animal type: HTD2.
(24) trans-Tetradec-2-enoyl-[acp] => Tetradecanoyl-[acp]. Tetradecanoyl-[acp] + NADP+ <=> trans-Tetradec-2-enoyl-[acp] + NADPH + H+ (R04967, EC 2.3.1.85, 1.3.1.-). Catalysed by fatty acid synthase, animal type: FASN; mitochondrial enoyl-[acyl-carrier protein] reductase / trans-2-enoyl-CoA reductase: MECR.
(25) Tetradecanoyl-[acp] + Malonyl-[acyl-carrier protein] => 3-Oxohexadecanoyl-[acp]. Tetradecanoyl-[acp] + Malonyl-[acyl-carrier protein] <=> 3-Oxohexadecanoyl-[acp] + CO2 + Acyl-carrier protein (R04968, EC 2.3.1.179, 2.3.1.85). Catalysed by fatty acid synthase, animal type: FASN; 3-oxoacyl-[acyl-carrier-protein] synthase II: OXSM.
(26) 3-Oxohexadecanoyl-[acp] => (3R)-3-Hydroxypalmitoyl-[acyl-carrier protein]. (3R)-3-Hydroxypalmitoyl-[acyl-carrier protein] + NADP+ <=> 3-Oxohexadecanoyl-[acp] + NADPH + H+ (R04543, EC 2.3.1.85, 1.1.1.-). Catalysed by fatty acid synthase, animal type: FASN; carbonyl reductase 4 / 3-oxoacyl-[acyl-carrier protein] reductase beta subunit: CBR4.
(27) (3R)-3-Hydroxypalmitoyl-[acyl-carrier protein] => trans-Hexadec-2-enoyl-[acp]. (3R)-3-Hydroxypalmitoyl-[acyl-carrier protein] <=> trans-Hexadec-2-enoyl-[acp] + H2O (R04544, EC 2.3.1.85, 4.2.1.-). Catalysed by fatty acid synthase, animal type: FASN; 3-hydroxyacyl-thioester dehydratase, animal type: HTD2.
(28) trans-Hexadec-2-enoyl-[acp] => Hexadecanoyl-[acp]. Hexadecanoyl-[acp] + NADP+ <=> trans-Hexadec-2-enoyl-[acp] + NADPH + H+ (R04970, EC 2.3.1.85, 1.3.1.-). Catalysed by fatty acid synthase, animal type: FASN; mitochondrial enoyl-[acyl-carrier protein] reductase / trans-2-enoyl-CoA reductase: MECR.

beta-Oxidation (module M00087, complete in this genome):
(1) Palmitoyl-CoA => trans-Hexadec-2-enoyl-CoA. Palmitoyl-CoA + FAD <=> trans-Hexadec-2-enoyl-CoA + FADH2 (R01279, EC 1.3.3.6, 1.3.8.7, 1.3.8.8, 1.3.8.9). Catalysed by acyl-CoA oxidase: ACOX1 (101145668), ACOX3 (101152360); acyl-CoA dehydrogenase: ACADM (101139967); long-chain-acyl-CoA dehydrogenase: ACADL (101127206); very long chain acyl-CoA dehydrogenase: ACADVL (101143346).
(2) trans-Hexadec-2-enoyl-CoA <=> (S)-3-Hydroxyhexadecanoyl-CoA. (S)-3-Hydroxyhexadecanoyl-CoA <=> trans-Hexadec-2-enoyl-CoA + H2O (R04738, EC 4.2.1.17). Catalysed by enoyl-CoA hydratase: ECHS1 (101144756); enoyl-CoA hydratase / 3-hydroxyacyl-CoA dehydrogenase / 3,2-trans-enoyl-CoA isomerase: EHHADH (101130472); enoyl-CoA hydratase / long-chain 3-hydroxyacyl-CoA dehydrogenase: HADHA (101143053).
(3) (S)-3-Hydroxyhexadecanoyl-CoA <=> 3-Oxopalmitoyl-CoA. (S)-3-Hydroxyhexadecanoyl-CoA + NAD+ <=> 3-Oxopalmitoyl-CoA + NADH + H+ (R04737, EC 1.1.1.211, 1.1.1.35). Catalysed by 3-hydroxyacyl-CoA dehydrogenase: HADH (101139662); enoyl-CoA hydratase / 3-hydroxyacyl-CoA dehydrogenase / 3,2-trans-enoyl-CoA isomerase: EHHADH; enoyl-CoA hydratase / long-chain 3-hydroxyacyl-CoA dehydrogenase: HADHA.
(4) 3-Oxopalmitoyl-CoA <=> Tetradecanoyl-CoA + Acetyl-CoA. Tetradecanoyl-CoA + Acetyl-CoA <=> CoA + 3-Oxopalmitoyl-CoA (R03991, EC 2.3.1.16). Catalysed by acetyl-CoA acyltransferase 2: ACAA2 (101146857); acetyl-CoA acyltransferase: HADHB (101126225); acetyl-CoA acyltransferase 1: ACAA1 (101141231).
(5) Tetradecanoyl-CoA => trans-Tetradec-2-enoyl-CoA. Tetradecanoyl-CoA + FAD <=> trans-Tetradec-2-enoyl-CoA + FADH2 (R03990, EC 1.3.3.6, 1.3.8.7, 1.3.8.8, 1.3.8.9). Catalysed by acyl-CoA oxidase: ACOX1, ACOX3; acyl-CoA dehydrogenase: ACADM; long-chain-acyl-CoA dehydrogenase: ACADL; very long chain acyl-CoA dehydrogenase: ACADVL.
(6) trans-Tetradec-2-enoyl-CoA <=> (S)-3-Hydroxytetradecanoyl-CoA. (S)-3-Hydroxytetradecanoyl-CoA <=> trans-Tetradec-2-enoyl-CoA + H2O (R04740, EC 4.2.1.17). Catalysed by enoyl-CoA hydratase: ECHS1; enoyl-CoA hydratase / 3-hydroxyacyl-CoA dehydrogenase / 3,2-trans-enoyl-CoA isomerase: EHHADH; enoyl-CoA hydratase / long-chain 3-hydroxyacyl-CoA dehydrogenase: HADHA.
(7) (S)-3-Hydroxytetradecanoyl-CoA <=> 3-Oxotetradecanoyl-CoA. (S)-3-Hydroxytetradecanoyl-CoA + NAD+ <=> 3-Oxotetradecanoyl-CoA + NADH (R04739, EC 1.1.1.211, 1.1.1.35). Catalysed by 3-hydroxyacyl-CoA dehydrogenase: HADH; enoyl-CoA hydratase / 3-hydroxyacyl-CoA dehydrogenase / 3,2-trans-enoyl-CoA isomerase: EHHADH; enoyl-CoA hydratase / long-chain 3-hydroxyacyl-CoA dehydrogenase: HADHA.
(8) 3-Oxotetradecanoyl-CoA <=> Lauroyl-CoA + Acetyl-CoA. Lauroyl-CoA + Acetyl-CoA <=> CoA + 3-Oxotetradecanoyl-CoA (R03858, EC 2.3.1.16). Catalysed by acetyl-CoA acyltransferase 2: ACAA2; acetyl-CoA acyltransferase: HADHB; acetyl-CoA acyltransferase 1: ACAA1.
(9) Lauroyl-CoA => 2-trans-Dodecenoyl-CoA. Lauroyl-CoA + FAD <=> 2-trans-Dodecenoyl-CoA + FADH2 (R03857, EC 1.3.3.6, 1.3.8.7, 1.3.8.8). Catalysed by acyl-CoA oxidase: ACOX1, ACOX3; acyl-CoA dehydrogenase: ACADM; long-chain-acyl-CoA dehydrogenase: ACADL.
(10) 2-trans-Dodecenoyl-CoA <=> (S)-3-Hydroxydodecanoyl-CoA. (S)-3-Hydroxydodecanoyl-CoA <=> 2-trans-Dodecenoyl-CoA + H2O (R04170, EC 4.2.1.17). Catalysed by enoyl-CoA hydratase: ECHS1; enoyl-CoA hydratase / 3-hydroxyacyl-CoA dehydrogenase / 3,2-trans-enoyl-CoA isomerase: EHHADH; enoyl-CoA hydratase / long-chain 3-hydroxyacyl-CoA dehydrogenase: HADHA.
(11) (S)-3-Hydroxydodecanoyl-CoA <=> 3-Oxododecanoyl-CoA. (S)-3-Hydroxydodecanoyl-CoA + NAD+ <=> 3-Oxododecanoyl-CoA + NADH + H+ (R04741, EC 1.1.1.211, 1.1.1.35). Catalysed by 3-hydroxyacyl-CoA dehydrogenase: HADH; enoyl-CoA hydratase / 3-hydroxyacyl-CoA dehydrogenase / 3,2-trans-enoyl-CoA isomerase: EHHADH; enoyl-CoA hydratase / long-chain 3-hydroxyacyl-CoA dehydrogenase: HADHA.
(12) 3-Oxododecanoyl-CoA <=> Decanoyl-CoA + Acetyl-CoA. Decanoyl-CoA + Acetyl-CoA <=> CoA + 3-Oxododecanoyl-CoA (R04742, EC 2.3.1.16). Catalysed by acetyl-CoA acyltransferase 2: ACAA2; acetyl-CoA acyltransferase: HADHB; acetyl-CoA acyltransferase 1: ACAA1.
(13) Decanoyl-CoA => trans-Dec-2-enoyl-CoA. Decanoyl-CoA + FAD <=> trans-Dec-2-enoyl-CoA + FADH2 (R04754, EC 1.3.3.6, 1.3.8.7, 1.3.8.8). Catalysed by acyl-CoA oxidase: ACOX1, ACOX3; acyl-CoA dehydrogenase: ACADM; long-chain-acyl-CoA dehydrogenase: ACADL.
(14) trans-Dec-2-enoyl-CoA <=> (S)-Hydroxydecanoyl-CoA. (S)-Hydroxydecanoyl-CoA <=> trans-Dec-2-enoyl-CoA + H2O (R04744, EC 4.2.1.17). Catalysed by enoyl-CoA hydratase: ECHS1; enoyl-CoA hydratase / 3-hydroxyacyl-CoA dehydrogenase / 3,2-trans-enoyl-CoA isomerase: EHHADH; enoyl-CoA hydratase / long-chain 3-hydroxyacyl-CoA dehydrogenase: HADHA.
(15) (S)-Hydroxydecanoyl-CoA <=> 3-Oxodecanoyl-CoA. (S)-Hydroxydecanoyl-CoA + NAD+ <=> 3-Oxodecanoyl-CoA + NADH + H+ (R04743, EC 1.1.1.211, 1.1.1.35). Catalysed by 3-hydroxyacyl-CoA dehydrogenase: HADH; enoyl-CoA hydratase / 3-hydroxyacyl-CoA dehydrogenase / 3,2-trans-enoyl-CoA isomerase: EHHADH; enoyl-CoA hydratase / long-chain 3-hydroxyacyl-CoA dehydrogenase: HADHA.
(16) 3-Oxodecanoyl-CoA <=> Octanoyl-CoA + Acetyl-CoA. Octanoyl-CoA + Acetyl-CoA <=> CoA + 3-Oxodecanoyl-CoA (R03778, EC 2.3.1.16). Catalysed by acetyl-CoA acyltransferase 2: ACAA2; acetyl-CoA acyltransferase: HADHB; acetyl-CoA acyltransferase 1: ACAA1.
(17) Octanoyl-CoA => trans-Oct-2-enoyl-CoA. Octanoyl-CoA + FAD <=> trans-Oct-2-enoyl-CoA + FADH2 (R03777, EC 1.3.3.6, 1.3.8.7, 1.3.8.8). Catalysed by acyl-CoA oxidase: ACOX1, ACOX3; acyl-CoA dehydrogenase: ACADM; long-chain-acyl-CoA dehydrogenase: ACADL.
(18) trans-Oct-2-enoyl-CoA <=> (S)-3-Hydroxyoctanoyl-CoA. (S)-3-Hydroxyoctanoyl-CoA <=> trans-Oct-2-enoyl-CoA + H2O (R04746, EC 4.2.1.17). Catalysed by enoyl-CoA hydratase: ECHS1; enoyl-CoA hydratase / 3-hydroxyacyl-CoA dehydrogenase / 3,2-trans-enoyl-CoA isomerase: EHHADH; enoyl-CoA hydratase / long-chain 3-hydroxyacyl-CoA dehydrogenase: HADHA.
(19) (S)-3-Hydroxyoctanoyl-CoA <=> 3-Oxooctanoyl-CoA. (S)-3-Hydroxyoctanoyl-CoA + NAD+ <=> 3-Oxooctanoyl-CoA + NADH + H+ (R04745, EC 1.1.1.211, 1.1.1.35). Catalysed by 3-hydroxyacyl-CoA dehydrogenase: HADH; enoyl-CoA hydratase / 3-hydroxyacyl-CoA dehydrogenase / 3,2-trans-enoyl-CoA isomerase: EHHADH; enoyl-CoA hydratase / long-chain 3-hydroxyacyl-CoA dehydrogenase: HADHA.
(20) 3-Oxooctanoyl-CoA <=> Hexanoyl-CoA + Acetyl-CoA. Hexanoyl-CoA + Acetyl-CoA <=> CoA + 3-Oxooctanoyl-CoA (R04747, EC 2.3.1.16). Catalysed by acetyl-CoA acyltransferase 2: ACAA2; acetyl-CoA acyltransferase: HADHB; acetyl-CoA acyltransferase 1: ACAA1.
(21) Hexanoyl-CoA => trans-Hex-2-enoyl-CoA. Hexanoyl-CoA + FAD <=> trans-Hex-2-enoyl-CoA + FADH2 (R04751, EC 1.3.3.6, 1.3.8.1, 1.3.8.5, 1.3.8.7, 1.3.8.8). Catalysed by acyl-CoA oxidase: ACOX1, ACOX3; butyryl-CoA dehydrogenase: ACADS (101139640); acyl-CoA dehydrogenase: ACADM; long-chain-acyl-CoA dehydrogenase: ACADL; short-chain 2-methylacyl-CoA dehydrogenase: ACADSB (101132470).
(22) trans-Hex-2-enoyl-CoA <=> (S)-Hydroxyhexanoyl-CoA. (S)-Hydroxyhexanoyl-CoA <=> trans-Hex-2-enoyl-CoA + H2O (R04749, EC 4.2.1.17). Catalysed by enoyl-CoA hydratase: ECHS1; enoyl-CoA hydratase / 3-hydroxyacyl-CoA dehydrogenase / 3,2-trans-enoyl-CoA isomerase: EHHADH; enoyl-CoA hydratase / long-chain 3-hydroxyacyl-CoA dehydrogenase: HADHA.
(23) (S)-Hydroxyhexanoyl-CoA <=> 3-Oxohexanoyl-CoA. (S)-Hydroxyhexanoyl-CoA + NAD+ <=> 3-Oxohexanoyl-CoA + NADH + H+ (R04748, EC 1.1.1.211, 1.1.1.35). Catalysed by 3-hydroxyacyl-CoA dehydrogenase: HADH; enoyl-CoA hydratase / 3-hydroxyacyl-CoA dehydrogenase / 3,2-trans-enoyl-CoA isomerase: EHHADH; enoyl-CoA hydratase / long-chain 3-hydroxyacyl-CoA dehydrogenase: HADHA.
(24) 3-Oxohexanoyl-CoA <=> Butanoyl-CoA + Acetyl-CoA. Acetyl-CoA + Butanoyl-CoA <=> CoA + 3-Oxohexanoyl-CoA (R01177, EC 2.3.1.16, 2.3.1.9). Catalysed by acetyl-CoA C-acetyltransferase: ACAT2 (101143116), ACAT1 (101153895); acetyl-CoA acyltransferase 2: ACAA2; acetyl-CoA acyltransferase: HADHB; acetyl-CoA acyltransferase 1: ACAA1.
